Pentose phosphate pathway in Escherichia coli SE11
Subsystem of Escherichia coli SE11 (cgj-tang/MAMBO_MCMC_run), a genome-scale metabolic model of Escherichia coli SE11. It holds 19 reactions and 23 genes.
The model file names no subsystems; reactions are grouped by the subsystem or pathway that their identifiers have in BiGG, VMH, KEGG or MetaCyc, so a group may be only a fragment of its pathway.

1. glucose 6-phosphate dehydrogenase
   D-Glucose 6-phosphate + NADP+ => 6-phospho-D-glucono-1,5-lactone + H+ + NADPH  (cytosol)
   Genes: 6666666.59080.peg.2202 [g484]

2. beta-D-Glucose-6-phosphateNADP+ 1-oxoreductase, EC 1.1.1.49
   beta-D-glucose 6-phosphate + NADP+ <=> 6-phospho-D-glucono-1,5-lactone + H+ + NADPH  (cytosol)
   Genes: 6666666.59080.peg.2202 [g484]

3. 6-phosphogluconolactonase, EC 3.1.1.31
   6-phospho-D-glucono-1,5-lactone + H2O => 6-Phospho-D-gluconate + H+  (cytosol)
   Genes: 6666666.59080.peg.965 [g853]

4. 6-phosphogluconate dehydratase, EC 4.2.1.12
   6-Phospho-D-gluconate => 2-Dehydro-3-deoxy-D-gluconate 6-phosphate + H2O  (cytosol)
   Genes: 6666666.59080.peg.2201 [g398]

5. 2-dehydro-3-deoxy-D-gluconate-6-phosphate, EC 4.1.2.14
   2-Dehydro-3-deoxy-D-gluconate 6-phosphate <=> Glyceraldehyde 3-phosphate + pyruvate  (cytosol)
   Genes: 6666666.59080.peg.2200 [g325]

6. 2-Deoxy-D-ribose-5-phosphate acetaldehyde-lyase, EC 4.1.2.4
   2-deoxy-D-ribose 5-phosphate(2-) <=> acetaldehyde + Glyceraldehyde 3-phosphate  (cytosol)
   Genes: 6666666.59080.peg.4900 [g383]

7. transaldolase, EC 2.2.1.2
   Glyceraldehyde 3-phosphate + Sedoheptulose 7-phosphate <=> D-Erythrose 4-phosphate + D-Fructose 6-phosphate  (cytosol)
   Genes: 6666666.59080.peg.1027 [g995] or 409438.11.peg.123 [g996] or 6666666.59080.peg.2945 [g997] or 6666666.59080.peg.4469 [g998]

8. Sedoheptulose 1,7-bisphosphate D-glyceraldehyde-3-phosphate-lyase, EC 4.1.2.13
   Sedoheptulose 1,7-bisphosphate <=> Dihydroxyacetone phosphate + D-Erythrose 4-phosphate  (cytosol)
   Genes: 6666666.59080.peg.3407 [g410] or 6666666.59080.peg.2552 [g409]

9. transketolase, EC 2.2.1.1
   D-Erythrose 4-phosphate + D-xylulose 5-phosphate(2-) <=> D-Fructose 6-phosphate + Glyceraldehyde 3-phosphate  (cytosol)
   Genes: 409438.11.peg.2911 [g1032] or 6666666.59080.peg.3421 [g1033]

10. transketolase, EC 2.2.1.1
   alpha-D-Ribose 5-phosphate + D-xylulose 5-phosphate(2-) <=> Glyceraldehyde 3-phosphate + Sedoheptulose 7-phosphate  (cytosol)
   Genes: 409438.11.peg.2911 [g1032] or 6666666.59080.peg.3421 [g1033]

11. ATPSedoheptulose 7-phosphate 1-phosphotransferase, EC 2.7.1.11
   ATP + Sedoheptulose 7-phosphate => ADP + H+ + Sedoheptulose 1,7-bisphosphate  (cytosol)
   Genes: 6666666.59080.peg.4434 [g845]

12. phosphogluconate dehydrogenase, EC 1.1.1.44
   6-Phospho-D-gluconate + NADP+ => CO2 + NADPH + D-ribulose 5-phosphate(2-)  (cytosol)
   Genes: 6666666.59080.peg.2487 [g584]

13. ribulose 5-phosphate 3-epimerase, EC 5.1.3.1
   D-ribulose 5-phosphate(2-) <=> D-xylulose 5-phosphate(2-)  (cytosol)
   Genes: 6666666.59080.peg.3867 [g932]

14. ribose-5-phosphate isomerase, EC 5.3.1.6
   alpha-D-Ribose 5-phosphate <=> D-ribulose 5-phosphate(2-)  (cytosol)
   Genes: 6666666.59080.peg.3394 [g951] or 6666666.59080.peg.4627 [g952]

15. alpha-D-Glucose 6-phosphate ketol-isomerase, EC 5.3.1.9
   D-Glucose 6-phosphate <=> beta-D-glucose 6-phosphate  (cytosol)
   Genes: 6666666.59080.peg.4547 [g487]

16. D-gluconate:NAPD oxidoreductase, EC 1.1.1.215
   D-gluconate + NADP+ <=> 2-Dehydro-D-gluconate + H+ + NADPH  (cytosol)
   Genes: 6666666.59080.peg.4056 [g522]

17. beta-D-Glucose:quinone 1-oxoreductase (menaquinone)
   beta D-glucose + Menaquinone 8 <=> Gluconolactone + Menaquinol 8  (cytosol)
   Genes: 6666666.59080.peg.246 [g520]

18. D-ribulokinase, EC 2.7.1.47
   ATP + D-ribulose => ADP + H+ + D-ribulose 5-phosphate(2-)  (cytosol)
   Genes: 6666666.59080.peg.184 [g935]

19. 2-Deoxy-D-ribose 1-phosphate 1,5-phosphomutase Pentose phosphate pathway EC:5.4.2.7
   2-Deoxy-D-ribose 1-phosphate <=> 2-deoxy-D-ribose 5-phosphate(2-)  (cytosol)
   Genes: 6666666.59080.peg.4902 [g888]

Genes: 6666666.59080.peg.4900, 6666666.59080.peg.2200, 6666666.59080.peg.2201, 6666666.59080.peg.3407, 6666666.59080.peg.2552, 6666666.59080.peg.2202, 6666666.59080.peg.4547, 6666666.59080.peg.4056, 6666666.59080.peg.2487, 6666666.59080.peg.246, 6666666.59080.peg.4434, 6666666.59080.peg.965, 6666666.59080.peg.184, 6666666.59080.peg.3867, 6666666.59080.peg.3394, 6666666.59080.peg.4627, 6666666.59080.peg.1027, 409438.11.peg.123, 6666666.59080.peg.2945, 6666666.59080.peg.4469, 409438.11.peg.2911, 6666666.59080.peg.3421, 6666666.59080.peg.4902